One subsystem of Path2Models BMID000000141059, a genome-scale metabolic model of Streptococcus agalactiae serotype III (strain NEM316): 11 reactions and 11 genes.
The model assigns no subsystems; reactions are grouped by the KEGG pathway of their KEGG reaction, so a group may be only a fragment of its pathway. Arrows are two-way because the pipeline did not curate directions.

- H(+) + 3-phospho-D-glycerate + ADP <-> D-glycerate + ATP in the intracellular. ATP:(R)-glycerate 3-phosphotransferase (EC 2.7.1.31), encoded by gbs0813.
- H(+) + UDP + 3-D-Glucosyl-1,2-diacylglycerol <-> UDP-D-glucose(2-) + 1,2-diacyl-sn-glycerol in the intracellular. UDPglucose:1,2-diacylglycerol 3-D-glucosyltransferase (EC 2.4.1.157), encoded by gbs0683.
- H(+) + a 1,2-diacylglycerol-3-phosphate + ADP <-> ATP + 1,2-diacyl-sn-glycerol in the intracellular. ATP:1,2-diacylglycerol 3-phosphotransferase (EC 2.7.1.107), encoded by gbs1561.
- 1,2-diacyl-sn-glycerol + phosphate <-> a 1,2-diacylglycerol-3-phosphate + H2O in the intracellular. 1,2-diacyl-sn-glycerol 3-phosphate phosphohydrolase (EC 3.1.3.4, 3.1.3.81), encoded by gbs1561.
- a 1,2-diacylglycerol-3-phosphate + CoA <-> 1-acyl-sn-glycerol 3-phosphate + acyl-CoA in the intracellular. acyl-CoA:1-acyl-sn-glycerol-3-phosphate 2-O-acyltransferase (EC 2.3.1.51), encoded by gbs0800.
- CoA + 1-acyl-sn-glycerol 3-phosphate <-> acyl-CoA + sn-glycerol 3-phosphate(2-) in the intracellular. acyl-CoA:sn-glycerol-3-phosphate 1-O-acyltransferase (EC 2.3.1.15), encoded by gbs0021 or gbs1230.
- H(+) + sn-glycerol 3-phosphate(2-) + ADP <-> ATP + alditol in the intracellular. ATP:glycerol 3-phosphotransferase (EC 2.7.1.30), encoded by gbs0263.
- H(+) + NADH(2-) + glycerone <-> NAD(+) + alditol in the intracellular. glycerol:NAD+ 2-oxidoreductase (EC 1.1.1.1, 1.1.1.14, 1.1.1.287, 1.1.1.6, 1.1.99.22), encoded by gbs0321 or gbs2002.
- H(+) + glycerone + NADPH <-> NADP(+) + alditol in the intracellular. glycerol:NADP+ 2-oxidoreductase (glycerone-forming) (EC 1.1.1.-, 1.1.1.156), encoded by gbs0321 or gbs2002.
- H2O + sn-glycerol 3-phosphate(2-) <-> alditol + phosphate in the intracellular. sn-glycerol-3-phosphate phosphohydrolase (EC 3.1.3.21), encoded by gbs0263.
- H(+) + ADP + glycerone phosphate <-> ATP + glycerone in the intracellular. ATP:glycerone phosphotransferase (EC 2.7.1.29), encoded by gbs1694 or gbs1695.

Genes: gbs0813, gbs0683, gbs0800, gbs0021, gbs1230, gbs1694, gbs1695, gbs0263, gbs0321, gbs2002, gbs1561

Subsystem: Glycerolipid metabolism